Taurine and hypotaurine metabolism - Aeromonas hydrophila subsp. hydrophila ATCC 7966
KEGG pathway aha00430
Organism: Aeromonas hydrophila subsp. hydrophila ATCC 7966 (Prokaryotes > Bacteria > other Gammaproteobacteria > Aeromonas)
Genes are placed on KEGG's reference pathway by orthology. The organism may not use every step.
Class: Metabolism > Metabolism of other amino acids

Phosphate acetyltransferase-acetate kinase pathway, acetyl-CoA => acetate (module M00579, complete in this genome)
1) Acetyl-CoA <=> Acetyl phosphate. Acetyl-CoA + Orthophosphate <=> CoA + Acetyl phosphate (R00230, EC 2.3.1.8). Catalysed by phosphate acetyltransferase: AHA_0890; putative phosphotransacetylase: AHA_1327.
2) Acetyl phosphate <=> Acetate. ATP + Acetate <=> ADP + Acetyl phosphate (R00315, EC 2.7.2.1). Catalysed by acetate kinase: ackA-1 (AHA_0891), ackA-2 (AHA_3586).

Further reactions
* L-Cysteate => Taurine. L-Cysteate <=> Taurine + CO2 (R01682, EC 4.1.1.15). Catalysed by glutamate decarboxylase: AHA_3494.
* L-Glutamate => 2-Oxoglutarate. L-Glutamate + NAD+ + H2O <=> 2-Oxoglutarate + Ammonia + NADH + H+ (R00243, EC 1.4.1.2). Catalysed by glutamate dehydrogenase: AHA_2288.
* Taurine => 5-L-Glutamyl-taurine. (5-L-Glutamyl)-peptide + Taurine <=> Peptide + 5-L-Glutamyl-taurine (R01687, EC 2.3.2.2). Catalysed by gamma-glutamyltranspeptidase / glutathione hydrolase: AHA_3049.
* Taurine => Aminoacetaldehyde + Sulfite. Taurine + 2-Oxoglutarate + Oxygen <=> Sulfite + Aminoacetaldehyde + Succinate + CO2 (R05320, EC 1.14.11.17). Catalysed by taurine dioxygenase: AHA_2939.
* L-Alanine <=> Pyruvate. L-Alanine + NAD+ + H2O <=> Pyruvate + Ammonia + NADH + H+ (R00396, EC 1.4.1.1). Catalysed by alanine dehydrogenase: ald (AHA_0248).
* 3-Sulfino-L-alanine => Hypotaurine. 3-Sulfino-L-alanine <=> Hypotaurine + CO2 (R02466, EC 4.1.1.15). Catalysed by glutamate decarboxylase: AHA_3494.

Modules complete in this genome
* Phosphate acetyltransferase-acetate kinase pathway, acetyl-CoA => acetate (M00579)
